NparisiiERTm1 (maureencarey/paradigm): Cell Envelope Biosynthesis
Organism: an organism or community that the file does not name
15 reactions and 6 genes.
The model file names no subsystems; reactions are grouped by the subsystem or pathway that their identifiers have in BiGG, VMH, KEGG or MetaCyc, so a group may be only a fragment of its pathway.

1. Acyl-[acyl-carrier-protein] synthetase  (n-C18:1) (AACPS5)
   Acyl carrier protein + ATP + Octadecenoate (n-C18:1) -> AMP + Cis-octadec-11-enoyl-[acyl-carrier protein] (n-C18:1) + Diphosphate  (cytosol)
   Genes: NEPG_02049-t26_1-p1

2. Acyl-[acyl-carrier-protein] synthetase  (n-C18:0) (AACPS6), EC 6.2.1.20
   Acyl carrier protein + ATP + Octadecanoate (n-C18:0) -> AMP + Octadecanoyl-ACP (n-C18:0ACP) + Diphosphate  (cytosol)
   Genes: NEPG_02049-t26_1-p1

3. Acyl-[acyl-carrier-protein] synthetase  (n-C8:0) (AACPS9), EC 6.2.1.
   Acyl carrier protein + ATP + Octanoate (n-C8:0) -> AMP + Octanoyl-ACP (n-C8:0ACP) + Diphosphate  (cytosol)
   Genes: NEPG_02049-t26_1-p1

4. Mannose-1-phosphate guanylyltransferase (GDP) (MAN1PT2), EC 2.7.7.22
   GDP + H+ + D-Mannose 1-phosphate -> GDP-D-mannose + Phosphate  (cytosol)
   Genes: NEPG_02059-t26_1-p1

5. Acyl-[acyl-carrier-protein] synthetase (n-C14:0) (AACPS1), EC 6.2.1.20
   Acyl carrier protein + ATP + Tetradecanoate (n-C14:0) -> AMP + Myristoyl-ACP (n-C14:0ACP) + Diphosphate  (cytosol)
   Genes: NEPG_02049-t26_1-p1

6. Acyl-[acyl-carrier-protein] synthetase  (n-C16:0) (AACPS3), EC 6.2.1.20
   Acyl carrier protein + ATP + Hexadecanoate (n-C16:0) -> AMP + Palmitoyl-ACP (n-C16:0ACP) + Diphosphate  (cytosol)
   Genes: NEPG_02049-t26_1-p1

7. Acyl-[acyl-carrier-protein] synthetase  (n-C16:1) (AACPS4)
   Acyl carrier protein + ATP + Hexadecenoate (n-C16:1) -> AMP + Cis-hexadec-9-enoyl-[acyl-carrier protein] (n-C16:1) + Diphosphate  (cytosol)
   Genes: NEPG_02049-t26_1-p1

8. Acyl-[acyl-carrier-protein] synthetase  (n-C12:0) (AACPS7), EC 6.2.1.
   Acyl carrier protein + ATP + Dodecanoate (n-C12:0) -> AMP + Dodecanoyl-ACP (n-C12:0ACP) + Diphosphate  (cytosol)
   Genes: NEPG_02049-t26_1-p1

9. UTP-glucose-1-phosphate uridylyltransferase (irreversible) (GALUi), EC 2.7.7.64, 2.7.7.9
   D-Glucose 1-phosphate + H+ + UTP -> Diphosphate + UDPglucose  (cytosol)
   Genes: NEPG_01270-t26_1-p1 or NEPG_02059-t26_1-p1

10. Glucose-1-phosphate thymidylyltransferase (G1PTT), EC 2.7.7.24
   DTTP + D-Glucose 1-phosphate + H+ -> DTDPglucose + Diphosphate  (cytosol)
   Genes: NEPG_02059-t26_1-p1

11. Phosphoglucosamine mutase (PGAMT), EC 5.4.2.10
   D-Glucosamine 1-phosphate -> D-Glucosamine 6-phosphate  (cytosol)
   Genes: NEPG_02089-t26_1-p1

12. UDP-N-acetylglucosamine diphosphorylase (UAGDP), EC 2.7.7.23
   N-Acetyl-D-glucosamine 1-phosphate + H+ + UTP -> Diphosphate + UDP-N-acetyl-D-glucosamine  (cytosol)
   Genes: NEPG_00701-t26_1-p1

13. Acyl-[acyl-carrier-protein] synthetase  (n-C14:1) (AACPS2), EC 6.2.1.20
   Acyl carrier protein + ATP + Tetradecenoate (n-C14:1) -> AMP + Diphosphate + Cis-tetradec-7-enoyl-[acyl-carrier protein] (n-C14:1)  (cytosol)
   Genes: NEPG_02049-t26_1-p1

14. Acyl-[acyl-carrier-protein] synthetase  (n-C10:0) (AACPS8), EC 6.2.1.20
   Acyl carrier protein + ATP + Decanoate (n-C10:0) -> AMP + Decanoyl-ACP (n-C10:0ACP) + Diphosphate  (cytosol)
   Genes: NEPG_02049-t26_1-p1

15. Glutamine-fructose-6-phosphate transaminase (GF6PTA), EC 2.6.1.16
   D-Fructose 6-phosphate + L-Glutamine -> D-Glucosamine 6-phosphate + L-Glutamate  (cytosol)
   Genes: NEPG_02257-t26_1-p1